One subsystem of AGORA2 Enterococcus faecalis T7, a genome-scale metabolic model of Enterococcus faecalis T7, version 2.01: 109 reactions and 7 genes.

- 2-methylpropionyl-ACP,isobutyryl-ACP + H+ + Malonyl-[acyl-carrier protein] -> 4-methyl-3-oxo-pentanoyl-ACP + acyl carrier protein + CO2 in the cytosol. 2-methylpropionyl-ACPmalonyl-[acyl-carrier-protein] C-acyltransferase (decarboxylating) (EC 2.3.1.41), encoded by (WUE_RS18180 or WUE_RS05775) and WUE_RS18205. MetaNetX MNXR47568.
- 4-methyl-3-oxo-pentanoyl-ACP + H+ + NADPH <-> 4-methyl-3-hydroxy-pentanoyl-ACP + NADP+ in the cytosol. 4-methyl-3-oxo-pentanoyl-ACPNADP+ oxidoreductase (EC 1.1.1.100), encoded by WUE_RS17260 or WUE_RS18185. MetaNetX MNXR27684.
- 3-methylbutanoyl-ACP,isovaleryl-ACP + H+ + Malonyl-[acyl-carrier protein] -> 5-methyl-3-oxo-hexanoyl-ACP + acyl carrier protein + CO2 in the cytosol. 3-methylbutanoyl-ACPmalonyl-[acyl-carrier-protein] C-acyltransferase (decarboxylating) (EC 2.3.1.41), encoded by (WUE_RS05775 or WUE_RS18180) and WUE_RS18205. MetaNetX MNXR47561.
- 5-methyl-3-oxo-hexanoyl-ACP + H+ + NADPH <-> 5-methyl-3-hydroxy-hexanoyl-ACP + NADP+ in the cytosol. 5-methyl-3-oxo-hexanoyl-ACPNADP+ oxidoreductase (EC 1.1.1.100), encoded by WUE_RS18185 or WUE_RS17260. MetaNetX MNXR27659.
- 5-methyl-3-hydroxy-hexanoyl-ACP -> 5-methyl-trans-hex-2-enoyl-ACP + H2O in the cytosol. 5-methyl-3-hydroxy-hexanoyl-ACP hydro-lyase (EC 4.2.1.59), no gene assigned. MetaNetX MNXR27660.
- 5-methyl-trans-hex-2-enoyl-ACP + H+ + NADH -> 5-methyl-hexanoyl-ACP + NAD+ in the cytosol. 5-methyl-trans-hex-2-enoyl-ACPNAD+ oxidoreductase (A-specific) (EC 1.3.1.9), encoded by WUE_RS05770. MetaNetX MNXR27713.
- 5-methyl-hexanoyl-ACP + H+ + Malonyl-[acyl-carrier protein] -> 7-methyl-3-oxo-octanoyl-ACP + acyl carrier protein + CO2 in the cytosol. 5-methyl-hexanoyl-ACPmalonyl-[acyl-carrier-protein] C-acyltransferase (decarboxylating) (EC 2.3.1.41), encoded by WUE_RS18205 and (WUE_RS05775 or WUE_RS18180). MetaNetX MNXR47562.
- 7-methyl-3-oxo-octanoyl-ACP + H+ + NADPH <-> 7-methyl-3-hydroxy-octanoyl-ACP + NADP+ in the cytosol. 7-methyl-3-oxo-octanoyl-ACPNADP+ oxidoreductase (EC 1.1.1.100), encoded by WUE_RS18185 or WUE_RS17260. MetaNetX MNXR27663.
- 7-methyl-3-hydroxy-octanoyl-ACP -> 7-methyl-trans-oct-2-enoyl-ACP + H2O in the cytosol. 7-methyl-3-hydroxy-octanoyl-ACP hydro-lyase (EC 4.2.1.59), no gene assigned. MetaNetX MNXR27664.
- 7-methyl-trans-oct-2-enoyl-ACP + H+ + NADH -> 7-methyl-octanoyl-ACP + NAD+ in the cytosol. 7-methyl-trans-oct-2-enoyl-ACPNAD+ oxidoreductase (A-specific) (EC 1.3.1.9), encoded by WUE_RS05770. MetaNetX MNXR27714.
- 7-methyl-octanoyl-ACP + H+ + Malonyl-[acyl-carrier protein] -> 9-methyl-3-oxo-decanoyl-ACP + acyl carrier protein + CO2 in the cytosol. 7-methyl-octanoyl-ACPmalonyl-[acyl-carrier-protein] C-acyltransferase (decarboxylating) (EC 2.3.1.41), encoded by WUE_RS18205 and (WUE_RS18180 or WUE_RS05775). MetaNetX MNXR47563.
- 9-methyl-3-oxo-decanoyl-ACP + H+ + NADPH <-> 9-methyl-3-hydroxy-decanoyl-ACP + NADP+ in the cytosol. 9-methyl-3-oxo-decanoyl-ACPNADP+ oxidoreductase (EC 1.1.1.100), encoded by WUE_RS17260 or WUE_RS18185. MetaNetX MNXR27667.
- 9-methyl-3-hydroxy-decanoyl-ACP -> 9-methyl-trans-dec-2-enoyl-ACP + H2O in the cytosol. 9-methyl-3-hydroxy-decanoyl-ACP hydro-lyase (EC 4.2.1.59), no gene assigned. MetaNetX MNXR27668.
- 9-methyl-trans-dec-2-enoyl-ACP + H+ + NADH -> 9-methyl-decanoyl-ACP + NAD+ in the cytosol. 9-methyl-trans-dec-2-enoyl-ACPNAD+ oxidoreductase (A-specific) (EC 1.3.1.9), encoded by WUE_RS05770. MetaNetX MNXR27715.
- 9-methyl-decanoyl-ACP + H+ + Malonyl-[acyl-carrier protein] -> 11-methyl-3-oxo-dodecanoyl-ACP + acyl carrier protein + CO2 in the cytosol. 9-methyl-decanoyl-ACPmalonyl-[acyl-carrier-protein] C-acyltransferase (decarboxylating) (EC 2.3.1.41), encoded by (WUE_RS05775 or WUE_RS18180) and WUE_RS18205. MetaNetX MNXR47564.
- 11-methyl-3-oxo-dodecanoyl-ACP + H+ + NADPH <-> 11-methyl-3-hydroxy-dodecanoyl-ACP + NADP+ in the cytosol. 11-methyl-3-oxo-dodecanoyl-ACPNADP+ oxidoreductase (EC 1.1.1.100), encoded by WUE_RS17260 or WUE_RS18185. MetaNetX MNXR27671.
- 11-methyl-3-hydroxy-dodecanoyl-ACP -> 11-methyl-trans-dodec-2-enoyl-ACP + H2O in the cytosol. 11-methyl-3-hydroxy-dodecanoyl-ACP hydro-lyase (EC 4.2.1.59), no gene assigned. MetaNetX MNXR27672.
- 11-methyl-trans-dodec-2-enoyl-ACP + H+ + NADH -> 11-methyl-dodecanoyl-ACP + NAD+ in the cytosol. 11-methyl-trans-dodec-2-enoyl-ACPNAD+ oxidoreductase (A-specific) (EC 1.3.1.9), encoded by WUE_RS05770. MetaNetX MNXR27716.
- 11-methyl-dodecanoyl-ACP + H+ + Malonyl-[acyl-carrier protein] -> 13-methyl-3-oxo-tetra-decanoyl-ACP + acyl carrier protein + CO2 in the cytosol. 11-methyl-dodecanoyl-ACPmalonyl-[acyl-carrier-protein] C-acyltransferase (decarboxylating) (EC 2.3.1.41), encoded by (WUE_RS18180 or WUE_RS05775) and WUE_RS18205. MetaNetX MNXR47565.
- 13-methyl-3-oxo-tetra-decanoyl-ACP + H+ + NADPH <-> 13-methyl-3-hydroxy-tetra-decanoyl-ACP + NADP+ in the cytosol. 13-methyl-3-oxo-tetra-decanoyl-ACPNADP+ oxidoreductase (EC 1.1.1.100), encoded by WUE_RS18185 or WUE_RS17260. MetaNetX MNXR27675.
- 13-methyl-3-hydroxy-tetra-decanoyl-ACP -> 13-methyl-trans-tetra-dec-2-enoyl-ACP + H2O in the cytosol. 13-methyl-3-hydroxy-tetra-decanoyl-ACP hydro-lyase (EC 4.2.1.59), no gene assigned. MetaNetX MNXR27676.
- 13-methyl-trans-tetra-dec-2-enoyl-ACP + H+ + NADH -> 13-methyl-tetra-decanoyl-ACP + NAD+ in the cytosol. 13-methyl-trans-tetra-dec-2-enoyl-ACPNAD+ oxidoreductase (A-specific) (EC 1.3.1.9), encoded by WUE_RS05770. MetaNetX MNXR27717.
- 13-methyl-tetra-decanoyl-ACP + H+ + Malonyl-[acyl-carrier protein] -> 15-methyl-3-oxo-hexa-decanoyl-ACP + acyl carrier protein + CO2 in the cytosol. 13-methyl-tetra-decanoyl-ACPmalonyl-[acyl-carrier-protein] C-acyltransferase (decarboxylating) (EC 2.3.1.41), encoded by (WUE_RS18180 or WUE_RS05775) and WUE_RS18205. MetaNetX MNXR47566.
- 15-methyl-3-oxo-hexa-decanoyl-ACP + H+ + NADPH <-> 15-methyl-3-hydroxy-hexa-decanoyl-ACP + NADP+ in the cytosol. 15-methyl-3-oxo-hexa-decanoyl-ACPNADP+ oxidoreductase (EC 1.1.1.100), encoded by WUE_RS18185 or WUE_RS17260. MetaNetX MNXR27679.
- 15-methyl-3-hydroxy-hexa-decanoyl-ACP -> 15-methyl-trans-hexa-dec-2-enoyl-ACP + H2O in the cytosol. 15-methyl-3-hydroxy-hexa-decanoyl-ACP hydro-lyase (EC 4.2.1.59), no gene assigned. MetaNetX MNXR27680.
- 15-methyl-trans-hexa-dec-2-enoyl-ACP + H+ + NADH -> 15-methyl-hexa-decanoyl-ACP + NAD+ in the cytosol. 15-methyl-trans-hexa-dec-2-enoyl-ACPNAD+ oxidoreductase (A-specific) (EC 1.3.1.9), encoded by WUE_RS05770. MetaNetX MNXR27718.
- 2-methylbutanoyl-ACP,2-methylbutyryl-ACP + H+ + Malonyl-[acyl-carrier protein] -> 4-methyl-3-oxo-hexanoyl-ACP + acyl carrier protein + CO2 in the cytosol. 4-methyl-3-oxo-hexanoyl-ACPmalonyl-[acyl-carrier-protein] C-acyltransferase (decarboxylating) (EC 2.3.1.41), encoded by (WUE_RS18180 or WUE_RS05775) and WUE_RS18205. MetaNetX MNXR47554.
- 4-methyl-3-oxo-hexanoyl-ACP + H+ + NADPH <-> 4-methyl-3-hydroxy-hexanoyl-ACP + NADP+ in the cytosol. 4-methyl-3-oxo-hexanoyl-ACPNADP+ oxidoreductase (EC 1.1.1.100), encoded by WUE_RS17260 or WUE_RS18185. MetaNetX MNXR27634.
- 4-methyl-3-hydroxy-hexanoyl-ACP -> 4-methyl-trans-hex-2-enoyl-ACP + H2O in the cytosol. 4-methyl-3-hydroxy-hexanoyl-ACP hydro-lyase (EC 4.2.1.59), no gene assigned. MetaNetX MNXR27635.
- 4-methyl-trans-hex-2-enoyl-ACP + H+ + NADH -> 4-methyl-hexanoyl-ACP + NAD+ in the cytosol. 4-methyl-trans-hex-2-enoyl-ACPNAD+ oxidoreductase (A-specific) (EC 1.3.1.9), encoded by WUE_RS05770. MetaNetX MNXR27707.
- 4-methyl-hexanoyl-ACP + H+ + Malonyl-[acyl-carrier protein] -> 6-methyl-3-oxo-octanoyl-ACP + acyl carrier protein + CO2 in the cytosol. 4-methyl-hexanoyl-ACPmalonyl-[acyl-carrier-protein] C-acyltransferase (decarboxylating) (EC 2.3.1.41), encoded by (WUE_RS18180 or WUE_RS05775) and WUE_RS18205. MetaNetX MNXR47555.
- 6-methyl-3-oxo-octanoyl-ACP + H+ + NADPH <-> 6-methyl-3-hydroxy-octanoyl-ACP + NADP+ in the cytosol. 6-methyl-3-oxo-octanoyl-ACPNADP+ oxidoreductase (EC 1.1.1.100), encoded by WUE_RS18185 or WUE_RS17260. MetaNetX MNXR27638.
- 6-methyl-3-hydroxy-octanoyl-ACP -> 6-methyl-trans-oct-2-enoyl-ACP + H2O in the cytosol. 6-methyl-3-hydroxy-octanoyl-ACP hydro-lyase (EC 4.2.1.59), no gene assigned. MetaNetX MNXR27639.
- 6-methyl-trans-oct-2-enoyl-ACP + H+ + NADH -> 6-methyl-octanoyl-ACP + NAD+ in the cytosol. 6-methyl-trans-oct-2-enoyl-ACPNAD+ oxidoreductase (A-specific) (EC 1.3.1.9), encoded by WUE_RS05770. MetaNetX MNXR27708.
- 6-methyl-octanoyl-ACP + H+ + Malonyl-[acyl-carrier protein] -> 8-methyl-3-oxo-decanoyl-ACP + acyl carrier protein + CO2 in the cytosol. 6-methyl-octanoyl-ACPmalonyl-[acyl-carrier-protein] C-acyltransferase (decarboxylating) (EC 2.3.1.41), encoded by WUE_RS18205 and (WUE_RS05775 or WUE_RS18180). MetaNetX MNXR47556.
- 8-methyl-3-oxo-decanoyl-ACP + H+ + NADPH <-> 8-methyl-3-hydroxy-decanoyl-ACP + NADP+ in the cytosol. 8-methyl-3-oxo-decanoyl-ACPNADP+ oxidoreductase (EC 1.1.1.100), encoded by WUE_RS17260 or WUE_RS18185. MetaNetX MNXR27642.
- 8-methyl-3-hydroxy-decanoyl-ACP -> 8-methyl-trans-dec-2-enoyl-ACP + H2O in the cytosol. 8-methyl-3-hydroxy-decanoyl-ACP hydro-lyase (EC 4.2.1.59), no gene assigned. MetaNetX MNXR27643.
- 8-methyl-trans-dec-2-enoyl-ACP + H+ + NADH -> 8-methyl-decanoyl-ACP + NAD+ in the cytosol. 8-methyl-trans-dec-2-enoyl-ACPNAD+ oxidoreductase (A-specific) (EC 1.3.1.9), encoded by WUE_RS05770. MetaNetX MNXR27709.
- 8-methyl-decanoyl-ACP + H+ + Malonyl-[acyl-carrier protein] -> 10-methyl-3-oxo-dodecanoyl-ACP + acyl carrier protein + CO2 in the cytosol. 8-methyl-decanoyl-ACPmalonyl-[acyl-carrier-protein] C-acyltransferase (decarboxylating) (EC 2.3.1.41), encoded by (WUE_RS05775 or WUE_RS18180) and WUE_RS18205. MetaNetX MNXR47557.
- 10-methyl-3-oxo-dodecanoyl-ACP + H+ + NADPH <-> 10-methyl-3-hydroxy-dodecanoyl-ACP + NADP+ in the cytosol. 10-methyl-3-oxo-dodecanoyl-ACPNADP+ oxidoreductase (EC 1.1.1.100), encoded by WUE_RS18185 or WUE_RS17260. MetaNetX MNXR27646.
- 10-methyl-3-hydroxy-dodecanoyl-ACP -> 10-methyl-trans-dodec-2-enoyl-ACP + H2O in the cytosol. 10-methyl-3-hydroxy-dodecanoyl-ACP hydro-lyase (EC 4.2.1.59), no gene assigned. MetaNetX MNXR27647.
- 10-methyl-trans-dodec-2-enoyl-ACP + H+ + NADH -> 10-methyl-dodecanoyl-ACP + NAD+ in the cytosol. 10-methyl-trans-dodec-2-enoyl-ACPNAD+ oxidoreductase (A-specific) (EC 1.3.1.9), encoded by WUE_RS05770. MetaNetX MNXR27710.
- 10-methyl-dodecanoyl-ACP + H+ + Malonyl-[acyl-carrier protein] -> 12-methyl-3-oxo-tetra-decanoyl-ACP + acyl carrier protein + CO2 in the cytosol. 10-methyl-dodecanoyl-ACPmalonyl-[acyl-carrier-protein] C-acyltransferase (decarboxylating) (EC 2.3.1.41), encoded by WUE_RS18205 and (WUE_RS05775 or WUE_RS18180). MetaNetX MNXR47558.
- 12-methyl-3-oxo-tetra-decanoyl-ACP + H+ + NADPH <-> 12-methyl-3-hydroxy-tetra-decanoyl-ACP + NADP+ in the cytosol. 12-methyl-3-oxo-tetra-decanoyl-ACPNADP+ oxidoreductase (EC 1.1.1.100), encoded by WUE_RS18185 or WUE_RS17260. MetaNetX MNXR27650.
- 12-methyl-3-hydroxy-tetra-decanoyl-ACP -> 12-methyl-trans-tetra-dec-2-enoyl-ACP + H2O in the cytosol. 12-methyl-3-hydroxy-tetra-decanoyl-ACP hydro-lyase (EC 4.2.1.59), no gene assigned. MetaNetX MNXR27651.
- 12-methyl-trans-tetra-dec-2-enoyl-ACP + H+ + NADH -> 12-methyl-tetra-decanoyl-ACP + NAD+ in the cytosol. 12-methyl-trans-tetra-dec-2-enoyl-ACPNAD+ oxidoreductase (A-specific) (EC 1.3.1.9), encoded by WUE_RS05770. MetaNetX MNXR27711.
- 12-methyl-tetra-decanoyl-ACP + H+ + Malonyl-[acyl-carrier protein] -> 14-methyl-3-oxo-hexa-decanoyl-ACP + acyl carrier protein + CO2 in the cytosol. 12-methyl-tetra-decanoyl-ACPmalonyl-[acyl-carrier-protein] C-acyltransferase (decarboxylating) (EC 2.3.1.41), encoded by (WUE_RS18180 or WUE_RS05775) and WUE_RS18205. MetaNetX MNXR47559.
- 14-methyl-3-oxo-hexa-decanoyl-ACP + H+ + NADPH <-> 14-methyl-3-hydroxy-hexa-decanoyl-ACP + NADP+ in the cytosol. 14-methyl-3-oxo-hexa-decanoyl-ACPNADP+ oxidoreductase (EC 1.1.1.100), encoded by WUE_RS17260 or WUE_RS18185. MetaNetX MNXR27654.
- 14-methyl-3-hydroxy-hexa-decanoyl-ACP -> 14-methyl-trans-hexa-dec-2-enoyl-ACP + H2O in the cytosol. 14-methyl-3-hydroxy-hexa-decanoyl-ACP hydro-lyase (EC 4.2.1.59), no gene assigned. MetaNetX MNXR27655.
- 14-methyl-trans-hexa-dec-2-enoyl-ACP + H+ + NADH -> 14-methyl-hexa-decanoyl-ACP + NAD+ in the cytosol. 14-methyl-trans-hexa-dec-2-enoyl-ACPNAD+ oxidoreductase (A-specific) (EC 1.3.1.9), encoded by WUE_RS05770. MetaNetX MNXR27712.
- 10-methyl-trans-undec-2-enoyl-ACP + H+ + NADH -> 10-methyl-undecanoyl-ACP + NAD+ in the cytosol. 10-methyl-trans-undec-2-enoyl-ACPNAD+ oxidoreductase (A-specific) (EC 1.3.1.9), encoded by WUE_RS05770. MetaNetX MNXR27722.
- 10-methyl-undecanoyl-ACP + H+ + Malonyl-[acyl-carrier protein] -> 12-methyl-3-oxo-tridecanoyl-ACP + acyl carrier protein + CO2 in the cytosol. 10-methyl-undecanoyl-ACPmalonyl-[acyl-carrier-protein] C-acyltransferase (decarboxylating) (EC 2.3.1.41), encoded by (WUE_RS05775 or WUE_RS18180) and WUE_RS18205. MetaNetX MNXR47572.
- 12-methyl-3-oxo-tridecanoyl-ACP + H+ + NADPH <-> 12-methyl-3-hydroxy-tridecanoyl-ACP + NADP+ in the cytosol. 12-methyl-3-oxo-tridecanoyl-ACPNADP+ oxidoreductase (EC 1.1.1.100), encoded by WUE_RS17260 or WUE_RS18185. MetaNetX MNXR27700.
- 12-methyl-trans-tridec-2-enoyl-ACP + H+ + NADH -> 12-methyl-tridecanoyl-ACP + NAD+ in the cytosol. 12-methyl-trans-tridec-2-enoyl-ACPNAD+ oxidoreductase (A-specific) (EC 1.3.1.9), encoded by WUE_RS05770. MetaNetX MNXR27723.
- 12-methyl-tridecanoyl-ACP + H+ + Malonyl-[acyl-carrier protein] -> 14-methyl-3-oxo-pentadecanoyl-ACP + acyl carrier protein + CO2 in the cytosol. 12-methyl-tridecanoyl-ACPmalonyl-[acyl-carrier-protein] C-acyltransferase (decarboxylating) (EC 2.3.1.41), encoded by (WUE_RS05775 or WUE_RS18180) and WUE_RS18205. MetaNetX MNXR47573.
- 14-methyl-3-oxo-pentadecanoyl-ACP + H+ + NADPH <-> 14-methyl-3-hydroxy-pentadecanoyl-ACP + NADP+ in the cytosol. 14-methyl-3-oxo-pentadecanoyl-ACPNADP+ oxidoreductase (EC 1.1.1.100), encoded by WUE_RS18185 or WUE_RS17260. MetaNetX MNXR27704.
- 14-methyl-trans-pentadec-2-enoyl-ACP + H+ + NADH -> 14-methyl-pentadecanoyl-ACP + NAD+ in the cytosol. 14-methyl-trans-pentadec-2-enoyl-ACPNAD+ oxidoreductase (A-specific) (EC 1.3.1.9), encoded by WUE_RS05770. MetaNetX MNXR27724.
- 4-methyl-trans-pent-2-enoyl-ACP + H+ + NADH -> 4-methyl-pentanoyl-ACP + NAD+ in the cytosol. 4-methyl-trans-pent-2-enoyl-ACPNAD+ oxidoreductase (A-specific) (EC 1.3.1.9), encoded by WUE_RS05770. MetaNetX MNXR27719.
- 4-methyl-pentanoyl-ACP + H+ + Malonyl-[acyl-carrier protein] -> 6-methyl-3-oxo-heptanoyl-ACP + acyl carrier protein + CO2 in the cytosol. 4-methyl-pentanoyl-ACPmalonyl-[acyl-carrier-protein] C-acyltransferase (decarboxylating) (EC 2.3.1.41), encoded by (WUE_RS18180 or WUE_RS05775) and WUE_RS18205. MetaNetX MNXR47569.
- 6-methyl-3-oxo-heptanoyl-ACP + H+ + NADPH <-> 6-methyl-3-hydroxy-heptanoyl-ACP + NADP+ in the cytosol. 6-methyl-3-oxo-heptanoyl-ACPNADP+ oxidoreductase (EC 1.1.1.100), encoded by WUE_RS18185 or WUE_RS17260. MetaNetX MNXR27688.
- 6-methyl-trans-hept-2-enoyl-ACP + H+ + NADH -> 6-methyl-heptanoyl-ACP + NAD+ in the cytosol. 6-methyl-trans-hept-2-enoyl-ACPNAD+ oxidoreductase (A-specific) (EC 1.3.1.9), encoded by WUE_RS05770. MetaNetX MNXR27720.
- 6-methyl-heptanoyl-ACP + H+ + Malonyl-[acyl-carrier protein] -> 8-methyl-3-oxo-nonanoyl-ACP + acyl carrier protein + CO2 in the cytosol. 6-methyl-heptanoyl-ACPmalonyl-[acyl-carrier-protein] C-acyltransferase (decarboxylating) (EC 2.3.1.41), encoded by WUE_RS18205 and (WUE_RS18180 or WUE_RS05775). MetaNetX MNXR47570.
- 8-methyl-3-oxo-nonanoyl-ACP + H+ + NADPH <-> 8-methyl-3-hydroxy-nonanoyl-ACP + NADP+ in the cytosol. 8-methyl-3-oxo-nonanoyl-ACPNADP+ oxidoreductase (EC 1.1.1.100), encoded by WUE_RS18185 or WUE_RS17260. MetaNetX MNXR27692.
- 8-methyl-trans-non-2-enoyl-ACP + H+ + NADH -> 8-methyl-nonanoyl-ACP + NAD+ in the cytosol. 8-methyl-trans-non-2-enoyl-ACPNAD+ oxidoreductase (A-specific) (EC 1.3.1.9), encoded by WUE_RS05770. MetaNetX MNXR27721.
- 8-methyl-nonanoyl-ACP + H+ + Malonyl-[acyl-carrier protein] -> 10-methyl-3-oxo-undecanoyl-ACP + acyl carrier protein + CO2 in the cytosol. 8-methyl-nonanoyl-ACPmalonyl-[acyl-carrier-protein] C-acyltransferase (decarboxylating) (EC 2.3.1.41), encoded by (WUE_RS05775 or WUE_RS18180) and WUE_RS18205. MetaNetX MNXR47571.
- 10-methyl-3-oxo-undecanoyl-ACP + H+ + NADPH <-> 10-methyl-3-hydroxy-undecanoyl-ACP + NADP+ in the cytosol. 10-methyl-3-oxo-undecanoyl-ACPNADP+ oxidoreductase (EC 1.1.1.100), encoded by WUE_RS17260 or WUE_RS18185. MetaNetX MNXR27696.
- ATP + CoA + tetradecanoate (n-C14:0) -> AMP + Diphosphate + Tetradecanoyl-CoA (n-C14:0CoA) in the cytosol. Fatty-Acid- Coenzyme A Ligase (Tetradecanoate) (EC 6.2.1.3), encoded by WUE_RS06310.
- ATP + CoA + Hexadecanoate (n-C16:0) -> AMP + Palmitoyl-CoA (n-C16:0CoA) + Diphosphate in the cytosol. C160 Fatty Acid Activation (EC 6.2.1.3), encoded by WUE_RS06310.
- ATP + CoA + Hexadecenoate (n-C16:1) <-> AMP + Hexadecenoyl-CoA (n-C16:1CoA) + Diphosphate in the cytosol. Fatty-Acid- Coenzyme A Ligase (Hexadecenoate), encoded by WUE_RS06310. MetaNetX MNXR99156.
- ATP + CoA + octadecanoate (n-C18:0) -> AMP + Diphosphate + Stearoyl-CoA (n-C18:0CoA) in the cytosol. C180 Fatty Acid Activation (EC 6.2.1.3), encoded by WUE_RS06310.
- ATP + CoA + octadecenoate (n-C18:1) -> AMP + Octadecenoyl-CoA (n-C18:1CoA) + Diphosphate in the cytosol. C181 Fatty Acid Activation (EC 6.2.1.3), encoded by WUE_RS06310.
- ATP + CoA + Fatty acid (Anteiso-C15:0) <-> fa4coa,Anteiso-C15:0 CoA Anteisopentadecanoyl-CoA + AMP + Diphosphate in the cytosol. fatty-acid--CoA ligase (ANTEISO15) (EC 6.2.1.3), encoded by WUE_RS06310. MetaNetX MNXR27602.
- ATP + CoA + Fatty acid (Anteiso-C17:0) <-> fa12coa,Anteiso-C17:0 CoA Anteisoheptadecanoyl-CoA + AMP + Diphosphate in the cytosol. fatty-acid--CoA ligase (ANTEISO17) (EC 6.2.1.3), encoded by WUE_RS06310. MetaNetX MNXR27605.
- ATP + CoA + Fatty acid (Iso-C14:0) <-> AMP + fa1coa,Iso-C14:0 CoA Isotetradecanoyl-CoA + Diphosphate in the cytosol. fatty-acid--CoA ligase (ISO14) (EC 6.2.1.3), encoded by WUE_RS06310. MetaNetX MNXR27601.
- ATP + CoA + Fatty acid (Iso-C15:0) <-> AMP + fa3coa,Iso-C15:0 CoA Isopentadecanoyl-CoA + Diphosphate in the cytosol. fatty-acid--CoA ligase (ISO15) (EC 6.2.1.3), encoded by WUE_RS06310. MetaNetX MNXR27603.
- ATP + CoA + Fatty acid (iso-C16:0) <-> AMP + fa6coa,Iso-C16:0 CoA Isohexadecanoyl-CoA + Diphosphate in the cytosol. fatty-acid--CoA ligase (ISO16) (EC 6.2.1.3), encoded by WUE_RS06310. MetaNetX MNXR27604.
- ATP + CoA + Fatty acid (Iso-C17:0) <-> AMP + fa11coa, Iso-C17:0 CoA Isoheptadecanoyl-CoA + Diphosphate in the cytosol. fatty-acid--CoA ligase (ISO17) (EC 6.2.1.3), encoded by WUE_RS06310. MetaNetX MNXR27606.
- Acetyl-ACP + H+ + Malonyl-[acyl-carrier protein] -> acyl carrier protein + Acetoacetyl-ACP + CO2 in the cytosol. beta-ketoacyl-ACP synthase (EC 2.3.1.41), encoded by (WUE_RS18180 or WUE_RS05775) and WUE_RS18205. MetaNetX MNXR83172.
- Acetoacetyl-ACP + H+ + NADPH <-> (3R)-3-Hydroxyacyl-[acyl-carrier protein] + NADP+ in the cytosol. 3-oxoacyl-[acyl-carrier-protein] reductase (n-C4:0) (EC 1.1.1.100), encoded by WUE_RS18185 or WUE_RS17260. MetaNetX MNXR74285.
- (3R)-3-Hydroxyacyl-[acyl-carrier protein] -> But-2-enoyl-[acyl-carrier protein] + H2O in the cytosol. 3-hydroxyacyl-[acyl-carrier-protein] dehydratase (n-C4:0) (EC 4.2.1.59), no gene assigned. MetaNetX MNXR71008.
- But-2-enoyl-[acyl-carrier protein] + H+ + NADH -> Butyryl-ACP (n-C4:0ACP) + NAD+ in the cytosol. enoyl-[acyl-carrier-protein] reductase (NADH) (n-C4:0) (EC 1.3.1.9), encoded by WUE_RS05770.
- Butyryl-ACP (n-C4:0ACP) + H+ + Malonyl-[acyl-carrier protein] -> 3-Oxohexanoyl-[acyl-carrier protein] + acyl carrier protein + CO2 in the cytosol. 3-oxoacyl-[acyl-carrier-protein] synthase (n-C6:0) (EC 2.3.1.41), encoded by (WUE_RS05775 or WUE_RS18180) and WUE_RS18205. MetaNetX MNXR81385.
- 3-Oxohexanoyl-[acyl-carrier protein] + H+ + NADPH <-> (R)-3-Hydroxyhexanoyl-[acyl-carrier protein] + NADP+ in the cytosol. 3-oxoacyl-[acyl-carrier-protein] reductase (n-C6:0) (EC 1.1.1.100), encoded by WUE_RS17260 or WUE_RS18185. MetaNetX MNXR68190.
- (R)-3-Hydroxyhexanoyl-[acyl-carrier protein] -> H2O + trans-Hex-2-enoyl-[acyl-carrier protein] in the cytosol. 3-hydroxyacyl-[acyl-carrier-protein] dehydratase (n-C6:0) (EC 4.2.1.59), no gene assigned. MetaNetX MNXR68177.
- H+ + NADH + trans-Hex-2-enoyl-[acyl-carrier protein] -> Hexanoyl-ACP (n-C6:0ACP) + NAD+ in the cytosol. enoyl-[acyl-carrier-protein] reductase (NADH) (n-C6:0) (EC 1.3.1.9), encoded by WUE_RS05770. MetaNetX MNXR68780.
- H+ + Hexanoyl-ACP (n-C6:0ACP) + Malonyl-[acyl-carrier protein] -> 3-Oxooctanoyl-[acyl-carrier protein] + acyl carrier protein + CO2 in the cytosol. 3-oxoacyl-[acyl-carrier-protein] synthase (n-C8:0) (EC 2.3.1.41), encoded by WUE_RS18205 and (WUE_RS18180 or WUE_RS05775). MetaNetX MNXR81386.
- 3-Oxooctanoyl-[acyl-carrier protein] + H+ + NADPH <-> (R)-3-Hydroxyoctanoyl-[acyl-carrier protein] + NADP+ in the cytosol. 3-oxoacyl-[acyl-carrier-protein] reductase (n-C8:0) (EC 1.1.1.100), encoded by WUE_RS17260 or WUE_RS18185. MetaNetX MNXR68191.
- (R)-3-Hydroxyoctanoyl-[acyl-carrier protein] -> H2O + trans-Oct-2-enoyl-[acyl-carrier protein] in the cytosol. 3-hydroxyacyl-[acyl-carrier-protein] dehydratase (n-C8:0) (EC 4.2.1.59), no gene assigned. MetaNetX MNXR68178.
- H+ + NADH + trans-Oct-2-enoyl-[acyl-carrier protein] -> NAD+ + Octanoyl-ACP (n-C8:0ACP) in the cytosol. enoyl-[acyl-carrier-protein] reductase (NADH) (n-C8:0) (EC 1.3.1.9), encoded by WUE_RS05770. MetaNetX MNXR68782.
- H+ + Malonyl-[acyl-carrier protein] + Octanoyl-ACP (n-C8:0ACP) -> 3-Oxodecanoyl-[acyl-carrier protein] + acyl carrier protein + CO2 in the cytosol. 3-oxoacyl-[acyl-carrier-protein] synthase (n-C10:0) (EC 2.3.1.41), encoded by (WUE_RS05775 or WUE_RS18180) and WUE_RS18205. MetaNetX MNXR81380.
- 3-Oxodecanoyl-[acyl-carrier protein] + H+ + NADPH <-> (R)-3-Hydroxydecanoyl-[acyl-carrier protein] + NADP+ in the cytosol. 3-oxoacyl-[acyl-carrier-protein] reductase (n-C10:0) (EC 1.1.1.100), encoded by WUE_RS18185 or WUE_RS17260. MetaNetX MNXR68183.
- (R)-3-Hydroxydecanoyl-[acyl-carrier protein] -> H2O + trans-Dec-2-enoyl-[acyl-carrier protein] in the cytosol. 3-hydroxyacyl-[acyl-carrier-protein] dehydratase (n-C10:0) (EC 4.2.1.59), no gene assigned. MetaNetX MNXR68167.
- H+ + NADH + trans-Dec-2-enoyl-[acyl-carrier protein] -> Decanoyl-ACP (n-C10:0ACP) + NAD+ in the cytosol. enoyl-[acyl-carrier-protein] reductase (NADH) (n-C10:0) (EC 1.3.1.9), encoded by WUE_RS05770. MetaNetX MNXR68768.
- Decanoyl-ACP (n-C10:0ACP) + H+ + Malonyl-[acyl-carrier protein] -> 3-Oxododecanoyl-[acyl-carrier protein] + acyl carrier protein + CO2 in the cytosol. 3-oxoacyl-[acyl-carrier-protein] synthase (n-C12:0) (EC 2.3.1.41), encoded by WUE_RS18205 and (WUE_RS18180 or WUE_RS05775). MetaNetX MNXR81381.
- 3-Oxododecanoyl-[acyl-carrier protein] + H+ + NADPH <-> (R)-3-Hydroxydodecanoyl-[acyl-carrier protein] + NADP+ in the cytosol. 3-oxoacyl-[acyl-carrier-protein] reductase (n-C12:0) (EC 1.1.1.100), encoded by WUE_RS18185 or WUE_RS17260. MetaNetX MNXR68184.
- (R)-3-Hydroxydodecanoyl-[acyl-carrier protein] -> H2O + trans-Dodec-2-enoyl-[acyl-carrier protein] in the cytosol. 3-hydroxyacyl-[acyl-carrier-protein] dehydratase (n-C12:0) (EC 4.2.1.59), no gene assigned. MetaNetX MNXR68168.
- H+ + NADH + trans-Dodec-2-enoyl-[acyl-carrier protein] -> Dodecanoyl-ACP (n-C12:0ACP) + NAD+ in the cytosol. enoyl-[acyl-carrier-protein] reductase (NADH) (n-C12:0) (EC 1.3.1.9), encoded by WUE_RS05770. MetaNetX MNXR68770.
- Dodecanoyl-ACP (n-C12:0ACP) + H+ + Malonyl-[acyl-carrier protein] -> 3-Oxotetradecanoyl-[acyl-carrier protein] + acyl carrier protein + CO2 in the cytosol. 3-oxoacyl-[acyl-carrier-protein] synthase (n-C14:0) (EC 2.3.1.41), encoded by (WUE_RS18180 or WUE_RS05775) and WUE_RS18205. MetaNetX MNXR81382.
- 3-Oxotetradecanoyl-[acyl-carrier protein] + H+ + NADPH <-> (R)-3-Hydroxytetradecanoyl-[acyl-carrier protein] + NADP+ in the cytosol. 3-oxoacyl-[acyl-carrier-protein] reductase (n-C14:0) (EC 1.1.1.100), encoded by WUE_RS18185 or WUE_RS17260. MetaNetX MNXR68185.
- (R)-3-Hydroxytetradecanoyl-[acyl-carrier protein] -> H2O + trans-Tetradec-2-enoyl-[acyl-carrier protein] in the cytosol. 3-hydroxyacyl-[acyl-carrier-protein] dehydratase (n-C14:0) (EC 4.2.1.59), no gene assigned. MetaNetX MNXR68170.
- H+ + NADH + trans-Tetradec-2-enoyl-[acyl-carrier protein] -> Myristoyl-ACP (n-C14:0ACP) + NAD+ in the cytosol. enoyl-[acyl-carrier-protein] reductase (NADH) (n-C14:0) (EC 1.3.1.9), encoded by WUE_RS05770. MetaNetX MNXR68773.
- H+ + Malonyl-[acyl-carrier protein] + Myristoyl-ACP (n-C14:0ACP) -> 3-Oxohexadecanoyl-[acyl-carrier protein] + acyl carrier protein + CO2 in the cytosol. 3-oxoacyl-[acyl-carrier-protein] synthase (n-C16:0) (EC 2.3.1.41), encoded by WUE_RS18205 and (WUE_RS05775 or WUE_RS18180). MetaNetX MNXR81383.
- 3-Oxohexadecanoyl-[acyl-carrier protein] + H+ + NADPH <-> R-3-hydroxypalmitoyl-[acyl-carrier protein] + NADP+ in the cytosol. 3-oxoacyl-[acyl-carrier-protein] reductase (n-C16:0) (EC 1.1.1.100), encoded by WUE_RS18185 or WUE_RS17260. MetaNetX MNXR68186.
- R-3-hydroxypalmitoyl-[acyl-carrier protein] -> H2O + trans-Hexadec-2-enoyl-[acyl-carrier protein] in the cytosol. 3-hydroxyacyl-[acyl-carrier-protein] dehydratase (n-C16:0) (EC 4.2.1.59), no gene assigned. MetaNetX MNXR68172.
- H+ + NADH + trans-Hexadec-2-enoyl-[acyl-carrier protein] -> NAD+ + Palmitoyl-ACP (n-C16:0ACP) in the cytosol. enoyl-[acyl-carrier-protein] reductase (NADH) (n-C16:0) (EC 1.3.1.9), encoded by WUE_RS05770. MetaNetX MNXR74372.
- H+ + Malonyl-[acyl-carrier protein] + Palmitoyl-ACP (n-C16:0ACP) -> 3-Oxooctadecanoyl-[acyl-carrier protein] + acyl carrier protein + CO2 in the cytosol. 3-oxoacyl-[acyl-carrier-protein] synthase (n-C18:0) (EC 2.3.1.41), encoded by (WUE_RS18180 or WUE_RS05775) and WUE_RS18205. MetaNetX MNXR79893.
- 3-Oxooctadecanoyl-[acyl-carrier protein] + H+ + NADPH <-> (R)-3-Hydroxyoctadecanoyl-[acyl-carrier protein] + NADP+ in the cytosol. 3-oxoacyl-[acyl-carrier-protein] reductase (n-C18:0) (EC 1.1.1.100), encoded by WUE_RS18185 or WUE_RS17260. MetaNetX MNXR27735.
- (R)-3-Hydroxyoctadecanoyl-[acyl-carrier protein] -> H2O + trans-octadec-2-enoyl-[acyl-carrier protein] in the cytosol. 3-hydroxyacyl-[acyl-carrier-protein] dehydratase (n-C18:0) (EC 4.2.1.59), no gene assigned. MetaNetX MNXR27736.
- H+ + NADH + trans-octadec-2-enoyl-[acyl-carrier protein] -> NAD+ + Octadecanoyl-ACP (n-C18:0ACP) in the cytosol. enoyl-[acyl-carrier-protein] reductase (NADH) (n-C18:0) (EC 1.3.1.9), encoded by WUE_RS05770. MetaNetX MNXR27738.

Genes: WUE_RS18185, WUE_RS17260, WUE_RS05775, WUE_RS18180, WUE_RS18205, WUE_RS05770, WUE_RS06310

Subsystem: Fatty acid synthesis